Riboflavin metabolism in Myroides profundi
Subsystem of KBase model GCF_000833025.1, a genome-scale metabolic model of Myroides profundi. It holds 9 reactions and 6 genes.
The model file names no subsystems; reactions are grouped by the subsystem or pathway that their identifiers have in BiGG, VMH, KEGG or MetaCyc, so a group may be only a fragment of its pathway.

reaction | equation | compartment | EC | gene rule | PMID
rxn05040_c0: D-ribulose 5-phosphate formate-lyase (L-3,4-dihydroxybutan-2-one 4-phosphate-forming) | D-Ribulose5-phosphate => Formate + H+ + 3-4-dihydroxy-2-butanone4-phosphate | cytosol | 4.1.99.12 | MPR_RS13275 and MPR_RS09965 | -
rxn03080_c0: 5-amino-6-(D-ribitylamino)uracil butanedionetransferase | 4--1-D-Ribitylamino-5-aminouracil + 3-4-dihydroxy-2-butanone4-phosphate <=> 2 H2O + Phosphate + H+ + 6-7-Dimethyl-8--1-D-ribityllumazine | cytosol | 2.5.1.78 | MPR_RS14770 | -
rxn00048_c0: 6,7-Dimethyl-8-(1-D-ribityl)lumazine:6,7-dimethyl-8-(1-D-ribityl)lumazine 2,3-butanediyltransferase | H+ + 2 6-7-Dimethyl-8--1-D-ribityllumazine => Riboflavin + 4--1-D-Ribitylamino-5-aminouracil | cytosol | 2.5.1.9 | MPR_RS01180 | -
rxn00392_c0: ATP:riboflavin 5'-phosphotransferase | ATP + Riboflavin <=> ADP + FMN + H+ | cytosol | 2.7.1.26 | MPR_RS01235 | -
rxn00122_c0: ATP:FMN adenylyltransferase | ATP + FMN => PPi + FAD | cytosol | 2.7.7.2 | MPR_RS01235 | -
rxn00300_c0: GTP 7,8-8,9-dihydrolase (diphosphate-forming) | 3 H2O + GTP => PPi + Formate + 3 H+ + 2,5-Diamino-6-(5'-phosphoribosylamino)-4-pyrimidineone | cytosol | 3.5.4.25 | MPR_RS13275 | -
rxn02475_c0: 2,5-Diamino-6-hydroxy-4-(5-phosphoribosylamino)-pyrimidine 2-aminohydrolase | H2O + H+ + 2,5-Diamino-6-(5'-phosphoribosylamino)-4-pyrimidineone => NH3 + 5-Amino-6--5-phosphoribosylaminouracil | cytosol | 3.5.4.26 | MPR_RS12945 | -
rxn02474_c0: 5-amino-6-(5-phosphoribitylamino)uracil:NADP+ 1'-oxidoreductase | NADP + 5-Amino-6--5-phosphoribitylaminouracil <=> NADPH + H+ + 5-Amino-6--5-phosphoribosylaminouracil | cytosol | 1.1.1.193 | MPR_RS12945 | -
rxn05039_c0: pyrimidine phosphatase | H2O + 5-Amino-6--5-phosphoribitylaminouracil => Phosphate + 4--1-D-Ribitylamino-5-aminouracil | cytosol | 3.1.3.-, 3.1.3.104 | - | -

Genes: MPR_RS13275, MPR_RS09965, MPR_RS01235, MPR_RS14770, MPR_RS01180, MPR_RS12945